Saha2011- Genome-scale metabolic network of Zea mays (iRS1563) (LucianaMartins26/DielModels): Inositol phosphate metabolism
Organism: Zea mays
22 reactions and 10 genes.
The model file names no subsystems; reactions are grouped by the subsystem or pathway that their identifiers have in BiGG, VMH, KEGG or MetaCyc, so a group may be only a fragment of its pathway.

1. 1D-myo-Inositol 1-phosphate phosphohydrolase (R01185_c_Day)
   H2O Day + Inositol 1-phosphate Day <=> Orthophosphate Day + myo-Inositol Day  (cytoplasm Day)
   Genes: LOC100193279 [GRMZM2G173192]

2. D-myo-Inositol-1,4,5-trisphosphate 5-phosphohydrolase (R03394_c_Day)
   H2O Day + D-myo-Inositol 1,4,5-trisphosphate Day <=> Orthophosphate Day + 1D-myo-Inositol 1,4-bisphosphate Day  (cytoplasm Day)
   Genes: LOC100283509 [GRMZM2G174675]

3. D-myo-Inositol-1,4-bisphosphate 1-phosphohydrolase (R03393_c_Day)
   H2O Day + 1D-myo-Inositol 1,4-bisphosphate Day => Orthophosphate Day + myo-Inositol 4-phosphate Day  (cytoplasm Day)
   Genes: LOC100280714 [GRMZM2G022563]

4. 1D-myo-Inositol 4-phosphate phosphohydrolase (R01186_c_Day)
   H2O Day + myo-Inositol 4-phosphate Day => Orthophosphate Day + myo-Inositol Day  (cytoplasm Day)
   Genes: LOC100274311 [GRMZM2G001898]

5. CDP-diacylglycerol:myo-inositol 3-phosphatidyltransferase (R01802_c_Day)
   myo-Inositol Day + CDP-diacylglycerol Day => CMP Day + H+ Day + 1-Phosphatidyl-D-myo-inositol Day  (cytoplasm Day)
   Genes: LOC100286111 [GRMZM2G168281]

6. 1-Phosphatidyl-D-myo-inositol inositolphosphohydrolase (R03332_c_Day)
   H+ Day + 1,2-Diacyl-sn-glycerol Day + Inositol 1-phosphate Day => H2O Day + 1-Phosphatidyl-D-myo-inositol Day  (cytoplasm Day)
   Genes: LOC100191562 [GRMZM2G065635]

7. ATP:1-Phosphatidyl-1D-myo-inositol 4-phosphotransferase (R03361_c_Day)
   ATP Day + 1-Phosphatidyl-D-myo-inositol Day <=> ADP Day + 2 H+ Day + 1-Phosphatidyl-1D-myo-inositol 4-phosphate Day  (cytoplasm Day)
   Genes: GRMZM2G410515

8. 1-Phosphatidyl-1D-myo-inositol-4,5-bisphosphate inositoltrisphosphohydrolase (R03435_c_Day)
   H2O Day + 1-Phosphatidyl-D-myo-inositol 4,5-bisphosphate Day <=> H+ Day + 1,2-Diacyl-sn-glycerol Day + D-myo-Inositol 1,4,5-trisphosphate Day  (cytoplasm Day)
   Genes: AC196475.3_FG004 [AC196475_DOT_3_FG004]

9. ATP:1-phosphatidyl-1D-myo-inositol 3-phosphotransferase (R03362_c_Day)
   ATP Day + 1-Phosphatidyl-D-myo-inositol Day => ADP Day + 2 H+ Day + 1-Phosphatidyl-1D-myo-inositol 3-phosphate Day  (cytoplasm Day)

10. D-myo-Inositol 1,3,4-trisphosphate 1-phosphohydrolase (R03427_c_Day)
   H2O Day + 1D-myo-Inositol 1,3,4-trisphosphate Day => Orthophosphate Day + D-myo-Inositol 3,4-bisphosphate Day  (cytoplasm Day)
   Genes: GRMZM2G062056

11. Phosphatidylinositol-3,4,5-trisphosphate 3-phosphohydrolase (R04513_c_Day)
   H2O Day + Phosphatidylinositol-3,4,5-trisphosphate Day => Orthophosphate Day + 1-Phosphatidyl-D-myo-inositol 4,5-bisphosphate Day  (cytoplasm Day)
   Genes: LOC100283993 [GRMZM2G020295]

12. 1D-myo-Inositol 1-phosphate phosphohydrolase (R01185_c_Night)
   H2O Night + Inositol 1-phosphate Night <=> Orthophosphate Night + myo-Inositol Night  (cytoplasm Night)

13. D-myo-Inositol-1,4,5-trisphosphate 5-phosphohydrolase (R03394_c_Night)
   D-myo-Inositol 1,4,5-trisphosphate Night + H2O Night <=> Orthophosphate Night + 1D-myo-Inositol 1,4-bisphosphate Night  (cytoplasm Night)

14. D-myo-Inositol-1,4-bisphosphate 1-phosphohydrolase (R03393_c_Night)
   1D-myo-Inositol 1,4-bisphosphate Night + H2O Night => Orthophosphate Night + myo-Inositol 4-phosphate Night  (cytoplasm Night)

15. 1D-myo-Inositol 4-phosphate phosphohydrolase (R01186_c_Night)
   myo-Inositol 4-phosphate Night + H2O Night => Orthophosphate Night + myo-Inositol Night  (cytoplasm Night)

16. CDP-diacylglycerol:myo-inositol 3-phosphatidyltransferase (R01802_c_Night)
   myo-Inositol Night + CDP-diacylglycerol Night => 1-Phosphatidyl-D-myo-inositol Night + CMP Night + H+ Night  (cytoplasm Night)

17. 1-Phosphatidyl-D-myo-inositol inositolphosphohydrolase (R03332_c_Night)
   H+ Night + 1,2-Diacyl-sn-glycerol Night + Inositol 1-phosphate Night => H2O Night + 1-Phosphatidyl-D-myo-inositol Night  (cytoplasm Night)

18. ATP:1-Phosphatidyl-1D-myo-inositol 4-phosphotransferase (R03361_c_Night)
   ATP Night + 1-Phosphatidyl-D-myo-inositol Night <=> 1-Phosphatidyl-1D-myo-inositol 4-phosphate Night + ADP Night + 2 H+ Night  (cytoplasm Night)

19. 1-Phosphatidyl-1D-myo-inositol-4,5-bisphosphate inositoltrisphosphohydrolase (R03435_c_Night)
   1-Phosphatidyl-D-myo-inositol 4,5-bisphosphate Night + H2O Night <=> H+ Night + 1,2-Diacyl-sn-glycerol Night + D-myo-Inositol 1,4,5-trisphosphate Night  (cytoplasm Night)

20. ATP:1-phosphatidyl-1D-myo-inositol 3-phosphotransferase (R03362_c_Night)
   ATP Night + 1-Phosphatidyl-D-myo-inositol Night => 1-Phosphatidyl-1D-myo-inositol 3-phosphate Night + ADP Night + 2 H+ Night  (cytoplasm Night)

21. D-myo-Inositol 1,3,4-trisphosphate 1-phosphohydrolase (R03427_c_Night)
   1D-myo-Inositol 1,3,4-trisphosphate Night + H2O Night => D-myo-Inositol 3,4-bisphosphate Night + Orthophosphate Night  (cytoplasm Night)

22. Phosphatidylinositol-3,4,5-trisphosphate 3-phosphohydrolase (R04513_c_Night)
   Phosphatidylinositol-3,4,5-trisphosphate Night + H2O Night => Orthophosphate Night + 1-Phosphatidyl-D-myo-inositol 4,5-bisphosphate Night  (cytoplasm Night)

Genes: LOC100193279, LOC100274311, LOC100286111, LOC100191562, GRMZM2G410515, LOC100280714, LOC100283509, GRMZM2G062056, AC196475.3_FG004, LOC100283993